Peptide metabolism in Staphylococcus aureus M0528
Subsystem of AGORA2 Staphylococcus aureus M0528, a genome-scale metabolic model of Staphylococcus aureus M0528, version 2.01. It holds 18 reactions and 3 genes.

- L-alanyl-L-aspartate + H2O <-> L-alanine + L-aspartate in the cytosol. Hydrolysis of L-alanyl-L-aspartate (EC 3.4.11.23), encoded by U1M_RS06875 or U1M_RS14040 or U1M_RS17490.
- L-alanyl-L-glutamine + H2O <-> L-alanine + L-glutamine in the cytosol. Hydrolysis of L-alanyl-L-glutamine (EC 3.4.11.23), encoded by U1M_RS06875 or U1M_RS14040 or U1M_RS17490.
- L-alanyl-L-glutamate + H2O <-> L-alanine + L-glutamate in the cytosol. Hydrolysis of L-alanyl-L-glutamate (EC 3.4.11.23), encoded by U1M_RS06875 or U1M_RS14040 or U1M_RS17490.
- L-alanylglycine + H2O <-> L-alanine + Glycine in the cytosol. Hydrolysis of L-alanylglycine (EC 3.4.11.23), encoded by U1M_RS06875 or U1M_RS14040 or U1M_RS17490.
- L-alanyl-L-histidine + H2O <-> L-alanine + L-histidine in the cytosol. Hydrolysis of L-alanyl-L-histidine (EC 3.4.11.23), encoded by U1M_RS06875 or U1M_RS14040 or U1M_RS17490.
- L-alanyl-L-leucine + H2O <-> L-alanine + L-leucine in the cytosol. Hydrolysis of L-alanyl-L-leucine (EC 3.4.11.23), encoded by U1M_RS06875 or U1M_RS14040 or U1M_RS17490.
- L-alanyl-L-threonine + H2O <-> L-alanine + L-threonine in the cytosol. Hydrolysis of L-alanyl-L-threonine (EC 3.4.11.23), encoded by U1M_RS06875 or U1M_RS14040 or U1M_RS17490.
- H2O + L-methionyl-L-alanine <-> L-alanine + L-methionine in the cytosol. Hydrolysis of L-methionyl-L-alanine (EC 3.4.11.23), encoded by U1M_RS06875 or U1M_RS14040 or U1M_RS17490.
- Glycyl-L-methionine + H2O <-> Glycine + L-methionine in the cytosol. Hydrolysis of Glycyl-L-methionine (EC 3.4.11.23), encoded by U1M_RS06875 or U1M_RS14040 or U1M_RS17490.
- Glycyl-L-asparagine + H2O <-> L-asparagine + Glycine in the cytosol. Hydrolysis of Glycyl-L-asparagine (EC 3.4.11.23), encoded by U1M_RS06875 or U1M_RS14040 or U1M_RS17490.
- Glycyl-L-aspartate + H2O <-> L-aspartate + Glycine in the cytosol. Hydrolysis of Glycyl-L-aspartate (EC 3.4.11.23), encoded by U1M_RS06875 or U1M_RS14040 or U1M_RS17490.
- Glycyl-L-glutamine + H2O <-> L-glutamine + Glycine in the cytosol. Hydrolysis of Glycyl-L-glutamine (EC 3.4.11.23), encoded by U1M_RS06875 or U1M_RS14040 or U1M_RS17490.
- Glycyl-L-glutamate + H2O <-> L-glutamate + Glycine in the cytosol. Hydrolysis of Glycyl-L-glutamate (EC 3.4.11.23), encoded by U1M_RS06875 or U1M_RS14040 or U1M_RS17490.
- Glycylleucine + H2O <-> Glycine + L-leucine in the cytosol. Hydrolysis of Glycylleucine (EC 3.4.11.2), encoded by U1M_RS06875 or U1M_RS14040 or U1M_RS17490.
- Glycylphenylalanine + H2O <-> Glycine + L-phenylalanine in the cytosol. Hydrolysis of Glycylphenylalanine (EC 3.4.11.2), encoded by U1M_RS06875 or U1M_RS14040 or U1M_RS17490.
- Glycylproline + H2O <-> Glycine + L-proline in the cytosol. Hydrolysis of Prolylglycine (EC 3.4.13.18), encoded by U1M_RS06875 or U1M_RS14040 or U1M_RS17490.
- Glycyl-L-tyrosine + H2O <-> Glycine + L-tyrosine in the cytosol. Hydrolysis of Glycyl-L-tyrosine (EC 3.4.11.23), encoded by U1M_RS06875 or U1M_RS14040 or U1M_RS17490.
- Gly-Cys + H2O -> L-cysteine + Glycine in the cytosol. Gly-Cys aminopeptidase, encoded by U1M_RS06875 or U1M_RS14040 or U1M_RS17490.